Biotin metabolism in Pseudomonas syringae pv. tomato str. DC3000
Subsystem of KBase model GCF_000007805.1, a genome-scale metabolic model of Pseudomonas syringae pv. tomato str. DC3000. It holds 3 reactions and 3 genes.
The model file names no subsystems; reactions are grouped by the subsystem or pathway that their identifiers have in BiGG, VMH, KEGG or MetaCyc, so a group may be only a fragment of its pathway.

1. 6-Carboxyhexanoyl-CoA:L-alanine C-carboxyhexanoyltransferase (decarboxylating) (rxn02297_c0), EC 2.3.1.47
   L-Alanine + H+ + Pimeloyl-CoA → CoA + CO2 + 8-Amino-7-oxononanoate  (cytosol)
   Genes: bioF

2. S-Adenosyl-L-methionine:8-amino-7-oxononanoate aminotransferase (rxn02312_c0), EC 2.6.1.62
   S-Adenosyl-L-methionine + 8-Amino-7-oxononanoate ⇌ 7-8-Diaminononanoate + S-Adenosyl-4-methylthio-2-oxobutanoate  (cytosol)
   Genes: PSPTO_RS26245

3. 7,8-Diaminononanoate:carbon-dioxide cyclo-ligase (rxn02277_c0), EC 6.3.3.3
   ATP + CO2 + 7-8-Diaminononanoate → ADP + Phosphate + 3 H+ + Dethiobiotin  (cytosol)
   Genes: bioD

Genes: PSPTO_RS26245, bioD, bioF